One subsystem of AGORA2 Shigella flexneri 2a str 2457T, a genome-scale metabolic model of Shigella flexneri 2a str 2457T, version 2.01: 23 reactions and 17 genes.

- 2 ATP + L-glutamine + H2O + Bicarbonate → 2 ADP + Carbamoyl phosphate + L-glutamate + 2 H+ + phosphate in the cytosol. Carbamoyl-Phosphate Synthase (Glutamine-Hydrolysing) (EC 6.3.5.5), encoded by 198215.9.4949_1.peg or 198215.9.4950_4.peg.
- L-aspartate + Carbamoyl phosphate → N-Carbamoyl-L-aspartate + H+ + phosphate in the cytosol. aspartate carbamoyltransferase (EC 2.1.3.2), encoded by 198215.9.5185_5.peg.
- (S)-dihydroorotate + H2O ⇌ N-Carbamoyl-L-aspartate + H+ in the cytosol. Dihydroorotase (EC 3.5.2.3), encoded by 198215.9.1120_6.peg.
- ATP + L-glutamine + H2O + UTP → ADP + CTP + L-glutamate + 2 H+ + phosphate in the cytosol. CTP Synthase (Glutamine) (EC 6.3.4.2), encoded by 198215.9.3318_19.peg.
- (S)-dihydroorotate + Ubiquinone-8 → Orotate + Ubiquinol-8 in the cytosol. dihydoorotic acid dehydrogenase (quinone8) (EC 1.3.5.2), encoded by 198215.9.779_12.peg.
- Orotate + 5-Phospho-alpha-D-ribose 1-diphosphate → Orotidine 5-phosphate + Diphosphate in the cytosol. Orotidine-5-phosphate pyrophosphate phosphoribosyltransferase (EC 2.4.2.10), encoded by 198215.9.3865_13.peg.
- H+ + Orotidine 5-phosphate → CO2 + UMP in the cytosol. Orotidine-5-Phosphate Decarboxylase (EC 4.1.1.23), encoded by 198215.9.2064_14.peg.
- (S)-dihydroorotate + Menaquinone 8 → Menaquinol 8 + Orotate in the cytosol. dihydroorotic acid (menaquinone-8) (EC 1.3.5.2), encoded by 198215.9.779_12.peg.
- ATP + Uridine → ADP + H+ + UMP in the cytosol. Uridine Kinase (ATP:Uridine) (EC 2.7.1.213, 2.7.1.48), encoded by S_RS11905.
- Cytidine + dCTP → CMP + dCDP + H+ in the cytosol. cytidine kinase (dCTP:Cytidine) (EC 2.7.1.48), encoded by S_RS11905.
- Cytidine + dUTP → CMP + dUDP + H+ in the cytosol. cytidine kinase (dUTP:Cytidine) (EC 2.7.1.48), encoded by S_RS11905.
- Cytidine + dATP → CMP + dADP + H+ in the cytosol. cytidine kinase (dATP:Cytidine) (EC 2.7.1.48), encoded by S_RS11905.
- Cytidine + dGTP → CMP + dGDP + H+ in the cytosol. cytidine kinase (dGTP:Cytidine) (EC 2.7.1.48), encoded by S_RS11905.
- Cytidine + dTTP → CMP + dTDP + H+ in the cytosol. cytidine kinase (dTTP:Cytidine) (EC 2.7.1.48), encoded by S_RS11905.
- GTP + Uridine → GDP + H+ + UMP in the cytosol. uridine kinase (GTP:Uridine) (EC 2.7.1.48), encoded by S_RS11905.
- ITP(3-) + Uridine → H+ + IDP(3-) + UMP in the cytosol. uridine kinase (ITP:Uridine) (EC 2.7.1.48), encoded by S_RS11905.
- Uridine + UTP → H+ + UDP + UMP in the cytosol. uridine kinase (UTP:Uridine) (EC 2.7.1.48), encoded by S_RS11905.
- dCTP + Uridine → dCDP + H+ + UMP in the cytosol. uridine kinase (dCTP:Uridine) (EC 2.7.1.48), encoded by S_RS11905.
- dUTP + Uridine → dUDP + H+ + UMP in the cytosol. uridine kinase (dUTP:Uridine) (EC 2.7.1.48), encoded by S_RS11905.
- dATP + Uridine → dADP + H+ + UMP in the cytosol. uridine kinase (dATP:Uridine) (EC 2.7.1.48), encoded by S_RS11905.
- dGTP + Uridine → dGDP + H+ + UMP in the cytosol. uridine kinase (dGTP:Uridine) (EC 2.7.1.48), encoded by S_RS11905.
- dTTP + Uridine → dTDP + H+ + UMP in the cytosol. uridine kinase (dTTP:Uridine) (EC 2.7.1.48), encoded by S_RS11905.
- alpha-D-Ribose 5-phosphate + uracil ⇌ H2O + Pseudouridine 5-phosphate in the cytosol. yUMP synthetase (EC 4.2.1.70), encoded by (S_RS17800 and S_RS13300) or (S_RS00290 and S_RS12640 and S_RS07075 and S_RS14835 and S_RS06080 and S_RS06440).

Genes: 198215.9.5185_5.peg, 198215.9.4949_1.peg, 198215.9.4950_4.peg, 198215.9.3318_19.peg, 198215.9.779_12.peg, 198215.9.1120_6.peg, 198215.9.2064_14.peg, 198215.9.3865_13.peg, S_RS11905, S_RS17800, S_RS13300, S_RS00290, S_RS12640, S_RS07075, S_RS14835, S_RS06080, S_RS06440

Subsystem: Pyrimidine synthesis